742766.3 (emmamglass/ProbioticsAndWomensHealth): Pyrimidine metabolism
Organism: Dysgonomonas gadei ATCC BAA-286
61 reactions and 44 genes.
The model file names no subsystems; reactions are grouped by the subsystem or pathway that their identifiers have in BiGG, VMH, KEGG or MetaCyc, so a group may be only a fragment of its pathway.
The model names genes by KEGG entries, such as gpa:GPA_27650. These are probably homologs, not this organism's own genes.

1. 5'-Nucleotidase (Dcmp), EC 3.1.3.-, 3.1.3.5
   dCMP + H2O → Deoxycytidine + Phosphate  (cytosol)
   Genes: gpa:GPA_27650 or hic:NTHIC486_01291 or dys:G7050_03990 or nia:A8C56_03295 or vne:CFK40_00060

2. Deoxycytidine aminohydrolase, EC 3.5.4.14, 3.5.4.5
   H2O + H+ + Deoxycytidine ⇌ NH3 + Deoxyuridine  (cytosol)
   Genes: psac:PSM36_0700

3. deoxyuridine:orthophosphate 2-deoxy-D-ribosyltransferase, EC 2.4.2.1, 2.4.2.23, 2.4.2.3
   Phosphate + Deoxyuridine ⇌ Uracil + deoxyribose-1-phosphate  (cytosol)
   Genes: dys:G7050_05560 or dys:G7050_04835

4. Uridine:Phosphate Alpha-D-Ribosyltransferase, EC 2.4.2.2, 2.4.2.3
   Phosphate + Uridine ⇌ Uracil + Ribose 1-phosphate  (cytosol)
   Genes: dys:G7050_04835

5. UMP diphosphorylase, EC 2.4.2.9
   Uracil + PRPP → PPi + H+ + UMP  (cytosol)
   Genes: dys:G7050_06385

6. Rxnqt-4150, EC 3.1.3.5
   UMP + H2O → Uridine + Phosphate  (cytosol)
   Genes: gpa:GPA_27650 or hic:NTHIC486_01291 or dys:G7050_03990 or nia:A8C56_03295 or vne:CFK40_00060

7. ITP:uridine 5'-phosphotransferase, EC 2.7.1.48
   ITP + Uridine ⇌ H+ + IDP + UMP  (cytosol)
   Genes: dys:G7050_08950

8. ITP:cytidine 5'-phosphotransferase, EC 2.7.1.48
   ITP + Cytidine ⇌ CMP + H+ + IDP  (cytosol)
   Genes: dys:G7050_08950

9. dUTP:uridine 5'-phosphotransferase, EC 2.7.1.48
   Uridine + dUTP ⇌ dUDP + H+ + UMP  (cytosol)
   Genes: dys:G7050_08950

10. dGTP:uridine 5'-phosphotransferase, EC 2.7.1.48
   dGTP + Uridine ⇌ H+ + UMP + dGDP  (cytosol)
   Genes: dys:G7050_08950

11. GTP:uridine 5'-phosphotransferase, EC 2.7.1.48
   GTP + Uridine ⇌ GDP + H+ + UMP  (cytosol)
   Genes: dys:G7050_08950

12. UTP:uridine 5'-phosphotransferase, EC 2.7.1.48
   UTP + Uridine ⇌ UDP + H+ + UMP  (cytosol)
   Genes: dys:G7050_08950

13. dCTP:uridine 5'-phosphotransferase, EC 2.7.1.48
   Uridine + dCTP ⇌ H+ + UMP + dCDP  (cytosol)
   Genes: dys:G7050_08950

14. dTTP:uridine 5'-phosphotransferase, EC 2.7.1.48
   Uridine + TTP ⇌ H+ + UMP + dTDP  (cytosol)
   Genes: dys:G7050_08950

15. ATP:uridine 5'-phosphotransferase, EC 2.7.1.48
   ATP + Uridine ⇌ ADP + H+ + UMP  (cytosol)
   Genes: dys:G7050_08950

16. dATP:uridine 5'-phosphotransferase, EC 2.7.1.48
   dATP + Uridine ⇌ H+ + UMP + dADP  (cytosol)
   Genes: dys:G7050_08950

17. Ump Kinase, EC 2.7.4.14, 2.7.4.22, 2.7.4.4
   ATP + H+ + UMP ⇌ ADP + UDP  (cytosol)
   Genes: dys:G7050_13060 or dys:G7050_04125

18. dATP:cytidine 5'-phosphotransferase, EC 2.7.1.48
   dATP + Cytidine ⇌ CMP + H+ + dADP  (cytosol)
   Genes: dys:G7050_08950

19. dTTP:cytidine 5'-phosphotransferase, EC 2.7.1.48
   TTP + Cytidine ⇌ dTDP + CMP + H+  (cytosol)
   Genes: dys:G7050_08950

20. Dtdp Phosphotransferase, EC 2.7.4.6
   ATP + dTDP ⇌ ADP + TTP  (cytosol)
   Genes: dys:G7050_06320

21. ATP:dTMP phosphotransferase, EC 2.7.4.12, 2.7.4.13, 2.7.4.9
   ATP + H+ + dTMP ⇌ ADP + dTDP  (cytosol)

22. dCTP:cytidine 5'-phosphotransferase, EC 2.7.1.48
   dCTP + Cytidine ⇌ dCDP + CMP + H+  (cytosol)
   Genes: dys:G7050_08950

23. Cytidylate Kinase, EC 2.7.4.14, 2.7.4.25
   ATP + H+ + dCMP ⇌ ADP + dCDP  (cytosol)
   Genes: dys:G7050_13060

24. Dcdp Phosphotransferase, EC 2.7.4.6
   ATP + dCDP ⇌ ADP + dCTP  (cytosol)
   Genes: dys:G7050_06320

25. 2'-Deoxyuridine 5'-Triphosphate:Oxydized-Thioredoxin 2'-Oxidoreductase, EC 1.17.4.2
   CTP + trdrd ⇌ dCTP + H2O + trdox  (cytosol)
   Genes: cace:CACET_c36640

26. Thioredoxin Reductase (Nadph), EC 1.6.4.5, 1.8.1.9
   trdox + NADPH + H+ ⇌ trdrd + NADP  (cytosol)
   Genes: pdi:BDI_0401 or dpb:BABL1_gene_827 or tfa:BW733_11380 or goq:ACH46_10195 or mche:BB28_13670 or rhq:IM25_10240 or myn:MyAD_13165

27. 2'-Deoxyuridine 5'-Triphosphate:Oxydized-Thioredoxin 2'-Oxidoreductase, EC 1.17.4.2
   UTP + trdrd ⇌ H2O + dUTP + trdox  (cytosol)
   Genes: cace:CACET_c36640

28. Dutp Pyrophosphatase, EC 3.6.1.19, 3.6.1.23
   dUTP + H2O → PPi + 2 H+ + dUMP  (cytosol)
   Genes: dys:G7050_10345 or ppn:Palpr_2021 or bdh:GV66_05925

29. 5'-Nucleotidase (Dump), EC 3.1.3.5
   dUMP + H2O → Deoxyuridine + Phosphate  (cytosol)
   Genes: gpa:GPA_27650 or hic:NTHIC486_01291 or dys:G7050_03990 or nia:A8C56_03295 or vne:CFK40_00060

30. 5,10-Methylenetetrahydrofolate:dUMP C-methyltransferase, EC 2.1.1.45
   5-10-Methylenetetrahydrofolate + dUMP → Dihydrofolate + dTMP  (cytosol)
   Genes: lbj:LBJ_0746 or dys:G7050_13850

31. 5'-nucleotidase (dTMP), EC 3.1.3.35, 3.1.3.5
   dTMP + H2O → Thymidine + Phosphate  (cytosol)
   Genes: gpa:GPA_27650 or hic:NTHIC486_01291 or dys:G7050_03990 or nia:A8C56_03295 or vne:CFK40_00060

32. Dcmp Aminohydrolase, EC 3.5.4.12
   H2O + H+ + dCMP ⇌ NH3 + dUMP  (cytosol)
   Genes: bhl:Bache_1446

33. dUTP:cytidine 5'-phosphotransferase, EC 2.7.1.48
   dUTP + Cytidine ⇌ CMP + H+ + dUDP  (cytosol)
   Genes: dys:G7050_08950

34. Dudp Phosphotransferase, EC 2.7.4.6
   ATP + dUDP ⇌ ADP + dUTP  (cytosol)
   Genes: dys:G7050_06320

35. 2'-Deoxyuridine 5'-diphosphate:oxidized-thioredoxin, EC 1.17.4.1
   UDP + trdrd ⇌ H2O + dUDP + trdox  (cytosol)
   Genes: dys:G7050_17400

36. 2'-Deoxycytidine diphosphate:oxidized-thioredoxin 2'-oxidoreductase, EC 1.17.4.1
   CDP + trdrd ⇌ H2O + dCDP + trdox  (cytosol)
   Genes: dys:G7050_17400

37. dGTP:cytidine 5'-phosphotransferase, EC 2.7.1.48
   dGTP + Cytidine ⇌ CMP + H+ + dGDP  (cytosol)
   Genes: dys:G7050_08950

38. Cytidine Deaminase, EC 3.5.4.5
   H2O + H+ + Cytidine ⇌ NH3 + Uridine  (cytosol)
   Genes: psac:PSM36_0700

39. Cytidine-5'-Monophosphate Phosphohydrolase, EC 3.1.3.5, 3.1.3.91
   CMP + H2O → Cytidine + Phosphate  (cytosol)
   Genes: gpa:GPA_27650 or hic:NTHIC486_01291 or dys:G7050_03990 or nia:A8C56_03295 or vne:CFK40_00060

40. UTP:cytidine 5'-phosphotransferase, EC 2.7.1.48
   UTP + Cytidine ⇌ UDP + CMP + H+  (cytosol)
   Genes: dys:G7050_08950

41. ATP:cytidine 5'-phosphotransferase, EC 2.7.1.-, 2.7.1.213, 2.7.1.48
   ATP + Cytidine ⇌ ADP + CMP + H+  (cytosol)
   Genes: dys:G7050_08950

42. GTP:cytidine 5'-phosphotransferase, EC 2.7.1.-, 2.7.1.48
   GTP + Cytidine ⇌ GDP + CMP + H+  (cytosol)
   Genes: dys:G7050_08950

43. 5-Methylcytosine aminohydrolase, EC 3.5.4.1
   5-Methylcytosine + H2O + H+ ⇌ Thymine + NH3  (cytosol)
   Genes: loki:Lokiarch_40350

44. Cytosine aminohydrolase, EC 3.5.4.1
   Cytosine + H2O + H+ → Uracil + NH3  (cytosol)
   Genes: loki:Lokiarch_40350

45. CARBPSYN-RXN, EC 6.3.5.5
   H2O + 2 ATP + L-Glutamine + H2CO3 → Carbamoylphosphate + 2 ADP + Phosphate + L-Glutamate + 2 H+  (cytosol)
   Genes: ald:GFH31_04875 or dys:G7050_01735 or dys:G7050_01740 or haxi:HAALTHF_04080n

46. ASPCARBTRANS-RXN, EC 2.1.3.2
   L-Aspartate + Carbamoylphosphate → N-Carbamoyl-L-aspartate + Phosphate + H+  (cytosol)
   Genes: dys:G7050_13785 or dys:G7050_13780

47. Dihydroorotase, EC 3.5.2.3
   H+ + N-Carbamoyl-L-aspartate ⇌ H2O + S-Dihydroorotate  (cytosol)
   Genes: dys:G7050_07600

48. (S)-Dihydroorotate:Nad+ Oxidoreductase, EC 1.3.1.14, 1.3.3.2
   S-Dihydroorotate + NAD ⇌ Orotate + NADH + H+  (cytosol)
   Genes: tsu:Tresu_2513 or mfv:Mfer_1154 or dys:G7050_15795

49. OPRT, EC 2.4.2.10
   PPi + H+ + Orotidylic acid ⇌ PRPP + Orotate  (cytosol)
   Genes: dys:G7050_17375

50. 3-Hydroxypropionate:Nadp+ Oxidoreductase, EC 1.1.1.-, 1.1.1.298
   Hydracrylic acid + NADP ⇌ 3-Oxopropanoate + NADPH + H+  (cytosol)
   Genes: emar:D1013_00140 or tfo:BFO_2016

51. ODCase, EC 4.1.1.23
   Orotidylic acid + H+ → CO2 + UMP  (cytosol)
   Genes: dys:G7050_16465

52. 2',3'-Cyclic UMP 3'-nucleotidohydrolase, EC 3.1.4.16
   2',3'-Cyclic UMP + H2O ⇌ 3'-UMP + H+  (cytosol)
   Genes: vne:CFK40_00060

53. 3'-nucleotidase (3'-UMP), EC 3.1.3.6
   H2O + 3'-UMP → Phosphate + Uridine  (cytosol)
   Genes: vne:CFK40_00060

54. 2',3'-Cyclic CMP 3'-nucleotidohydrolase, EC 3.1.4.16
   2',3'-Cyclic CMP + H2O ⇌ 3'-CMP + H+  (cytosol)
   Genes: vne:CFK40_00060

55. 3'-nucleotidase (3'-cMP), EC 3.1.3.6
   H2O + 3'-CMP → Phosphate + Cytidine  (cytosol)
   Genes: vne:CFK40_00060

56. Cytidylate Kinase, EC 2.7.4.14, 2.7.4.25
   ATP + CMP + H+ ⇌ ADP + CDP  (cytosol)
   Genes: dys:G7050_13060

57. ATP:CDP phosphotransferase, EC 2.7.4.6
   ATP + CDP ⇌ ADP + CTP  (cytosol)
   Genes: dys:G7050_06320

58. ATP:UDP phosphotransferase, EC 2.7.4.6
   ATP + UDP ⇌ ADP + UTP  (cytosol)
   Genes: dys:G7050_06320

59. CTP synthase, EC 6.3.4.2
   H2O + ATP + L-Glutamine + UTP → ADP + Phosphate + L-Glutamate + CTP + 2 H+  (cytosol)
   Genes: dys:G7050_16510

60. Utp:Ammonia Ligase (Adp-Forming), EC 6.3.4.2
   ATP + NH3 + UTP → ADP + Phosphate + CTP + 2 H+  (cytosol)
   Genes: dys:G7050_16510

61. Atp:2'-Deoxy-5-Hydroxymethylcytidine-5'-Diphosphate Phosphotransferase, EC 2.7.4.6
   2'-Deoxy-5-hydroxymethylcytidine-5'-diphosphate + ATP ⇌ 2'-Deoxy-5-hydroxymethylcytidine-5'-triphosphate + ADP  (cytosol)
   Genes: dys:G7050_06320